# Nitrogen cycle - Bradymonas sediminis
KEGG pathway bsed01310
Organism: Bradymonas sediminis (Prokaryotes > Bacteria > Deltaproteobacteria > Bradymonas)
Projected from a reference pathway through KEGG orthologs, so not all of it need apply to this organism.
Only part of this genome's gene assignments is listed here.
Class: Pathway map

[Reactions]
  Nitrite => Nitric oxide. Nitric oxide + H2O + Ferricytochrome c <=> Nitrite + Ferrocytochrome c + H+ (R00783, EC 1.7.2.1). Catalysed by nitrite reductase (NO-forming): nirK (DN745_16395).
  Nitrite => Nitric oxide. Nitric oxide + H2O + Oxidized azurin <=> Nitrite + Reduced azurin + H+ (R00785, EC 1.7.2.1). Catalysed by nitrite reductase (NO-forming): nirK.
  Nitrate => Nitrite. Nitrite + Acceptor + H2O <=> Nitrate + Reduced acceptor (R00798, EC 1.7.99.-). Catalysed by nitrate reductase (cytochrome): DN745_11740.
  Nitrate => Nitrite. 2 Ferrocytochrome + Nitrate <=> 2 Ferricytochrome + Nitrite + H2O (R03071, EC 1.9.6.1). Catalysed by nitrate reductase (cytochrome): DN745_11740.
